Reactions with no subsystem in an organism or community that the file does not name (part 4 of 4)
Subsystem of model_updatedBiggDatabase (BioSystemsUM/bit-analysis), a genome-scale metabolic model of an organism or community that the file does not name. It holds 505 reactions and 250 genes.

- 6 nadph c Nicotinamide adenine dinucleotide phosphate - reduced + 3 malACP c Malonyl-[acyl-carrier protein] + propacp c Propanoyl-ACP -> nonacp c Nonanoyl-ACP + 3 co2 c CO2 CO2 + 3 ACP c Acyl carrier protein + 6 nadp c Nicotinamide adenine dinucleotide phosphate in the cytosol. 3.0malACP c+6.0nadph c+propacp c→3.0ACP c+3.0co2 c+6.0nadp c+nonacp c, encoded by WP_011681258 or WP_002949780.
- 11 nadph c Nicotinamide adenine dinucleotide phosphate - reduced + 6 malACP c Malonyl-[acyl-carrier protein] + propacp c Propanoyl-ACP -> 6 co2 c CO2 CO2 + 6 ACP c Acyl carrier protein + 11 nadp c Nicotinamide adenine dinucleotide phosphate + peneacp c Pentadecenoyl-ACP in the cytosol. 6.0malACP c+11.0nadph c+propacp c→6.0ACP c+6.0co2 c+11.0nadp c+peneacp c, encoded by WP_011681258 or WP_002949780.
- 16 nadph c Nicotinamide adenine dinucleotide phosphate - reduced + 8 malACP c Malonyl-[acyl-carrier protein] + propacp c Propanoyl-ACP -> 8 co2 c CO2 CO2 + nonaacp c Nonadecanoyl-ACP + 8 ACP c Acyl carrier protein + 16 nadp c Nicotinamide adenine dinucleotide phosphate in the cytosol. 8.0malACP c+16.0nadph c+propacp c→8.0ACP c+8.0co2 c+16.0nadp c+nonaacp c, encoded by WP_011681258 or WP_002949780.
- 18 nadph c Nicotinamide adenine dinucleotide phosphate - reduced + 9 malACP c Malonyl-[acyl-carrier protein] + acACP c Acetyl-ACP -> 9 co2 c CO2 CO2 + 9 ACP c Acyl carrier protein + 18 nadp c Nicotinamide adenine dinucleotide phosphate + eicacp c Eicosanoyl-ACP in the cytosol. acACP c+9.0malACP c+18.0nadph c→9.0ACP c+9.0co2 c+18.0nadp c+eicacp c, encoded by WP_011681258 or WP_002949780.
- 8 nadph c Nicotinamide adenine dinucleotide phosphate - reduced + 4 malACP c Malonyl-[acyl-carrier protein] + acACP c Acetyl-ACP -> 4 co2 c CO2 CO2 + 4 ACP c Acyl carrier protein + 8 nadp c Nicotinamide adenine dinucleotide phosphate + decacp c Decanoyl acyl carrier protein in the cytosol. acACP c+4.0malACP c+8.0nadph c→4.0ACP c+4.0co2 c+8.0nadp c+decacp c, encoded by WP_011681258 or WP_002949780.
- 16 nadph c Nicotinamide adenine dinucleotide phosphate - reduced + 8 malACP c Malonyl-[acyl-carrier protein] + acACP c Acetyl-ACP -> 8 co2 c CO2 CO2 + 8 ACP c Acyl carrier protein + 16 nadp c Nicotinamide adenine dinucleotide phosphate + octacp c Octanoyl acyl carrier protein in the cytosol. acACP c+8.0malACP c+16.0nadph c→8.0ACP c+8.0co2 c+16.0nadp c+octacp c, encoded by WP_011681258 or WP_002949780.
- nadph c Nicotinamide adenine dinucleotide phosphate - reduced + 1p3h5c c L 1 Pyrroline 3 hydroxy 5 carboxylate C5H6NO3 -> 4hpro LT c Trans 4 Hydroxy L proline C5H9NO3 + nadp c Nicotinamide adenine dinucleotide phosphate in the cytosol. nadph c+1p3h5c c→nadp c+4hpro LT c, encoded by WP_011226616.
- 12 nadph c Nicotinamide adenine dinucleotide phosphate - reduced + 6 malACP c Malonyl-[acyl-carrier protein] + acACP c Acetyl-ACP -> 6 co2 c CO2 CO2 + 6 ACP c Acyl carrier protein + 12 nadp c Nicotinamide adenine dinucleotide phosphate + tetacp c Tetradecanoyl-ACP in the cytosol. acACP c+6.0malACP c+12.0nadph c→6.0ACP c+6.0co2 c+12.0nadp c+tetacp c, encoded by WP_011681258 or WP_002949780.
- 12 nadph c Nicotinamide adenine dinucleotide phosphate - reduced + 6 malACP c Malonyl-[acyl-carrier protein] + propacp c Propanoyl-ACP -> 6 co2 c CO2 CO2 + 6 ACP c Acyl carrier protein + 12 nadp c Nicotinamide adenine dinucleotide phosphate + penacp c Pentadecanoyl-ACP in the cytosol. 6.0malACP c+12.0nadph c+propacp c→6.0ACP c+6.0co2 c+12.0nadp c+penacp c, encoded by WP_011681258 or WP_002949780.
- 15 nadph c Nicotinamide adenine dinucleotide phosphate - reduced + 8 malACP c Malonyl-[acyl-carrier protein] + propacp c Propanoyl-ACP -> 8 co2 c CO2 CO2 + 8 ACP c Acyl carrier protein + 15 nadp c Nicotinamide adenine dinucleotide phosphate + noneacp c Nonadecenoyl-ACP in the cytosol. 8.0malACP c+15.0nadph c+propacp c→8.0ACP c+8.0co2 c+15.0nadp c+noneacp c, encoded by WP_011681258 or WP_002949780.
- 8 nadph c Nicotinamide adenine dinucleotide phosphate - reduced + 4 malACP c Malonyl-[acyl-carrier protein] + propacp c Propanoyl-ACP -> 4 co2 c CO2 CO2 + 4 ACP c Acyl carrier protein + 8 nadp c Nicotinamide adenine dinucleotide phosphate + undacp c Undecanoyl-ACP in the cytosol. 4.0malACP c+8.0nadph c+propacp c→4.0ACP c+4.0co2 c+8.0nadp c+undacp c, encoded by WP_011681258 or WP_002949780.
- nadph c Nicotinamide adenine dinucleotide phosphate - reduced + fol c Folate -> nadp c Nicotinamide adenine dinucleotide phosphate + dhf c 7,8-Dihydrofolate in the cytosol. nadph c+fol c→dhf c+nadp c (EC 1.5.1.3), encoded by WP_014621336.
- 10 nadph c Nicotinamide adenine dinucleotide phosphate - reduced + 5 malACP c Malonyl-[acyl-carrier protein] + acACP c Acetyl-ACP -> 5 co2 c CO2 CO2 + 5 ACP c Acyl carrier protein + 10 nadp c Nicotinamide adenine dinucleotide phosphate + dodecacp c Dodecanoyl-[acp] in the cytosol. acACP c+5.0malACP c+10.0nadph c→5.0ACP c+5.0co2 c+10.0nadp c+dodecacp c, encoded by WP_011681258 or WP_002949780.
- 13 nadph c Nicotinamide adenine dinucleotide phosphate - reduced + 7 malACP c Malonyl-[acyl-carrier protein] + acACP c Acetyl-ACP -> 7 co2 c CO2 CO2 + 7 ACP c Acyl carrier protein + 13 nadp c Nicotinamide adenine dinucleotide phosphate + hexeacp c Hexadecenoyl-ACP in the cytosol. acACP c+7.0malACP c+13.0nadph c→7.0ACP c+7.0co2 c+13.0nadp c+hexeacp c, encoded by WP_011681258 or WP_002949780.
- 10 nadph c Nicotinamide adenine dinucleotide phosphate - reduced + 5 malACP c Malonyl-[acyl-carrier protein] + propacp c Propanoyl-ACP -> 5 co2 c CO2 CO2 + 5 ACP c Acyl carrier protein + 10 nadp c Nicotinamide adenine dinucleotide phosphate + triacp c Tridecanoyl-ACP in the cytosol. 5.0malACP c+10.0nadph c+propacp c→5.0ACP c+5.0co2 c+10.0nadp c+triacp c, encoded by WP_011681258 or WP_002949780.
- 2 nadph c Nicotinamide adenine dinucleotide phosphate - reduced + 2 fdxo 42 c Ferredoxin (oxidized form 4:2) + cpppg3 c Coproporphyrinogen III + 2 amet c S-Adenosyl-L-methionine -> 2 h c H+ + 2 co2 c CO2 CO2 + 2 fdxr 42 c Ferredoxin (reduced form 4:2) + 2 nadp c Nicotinamide adenine dinucleotide phosphate + 2 met L c L-Methionine + 2 dad 5 c 5'-Deoxyadenosine + pppg9 c Protoporphyrinogen IX in the cytosol. 2.0amet c+cpppg3 c+2.0nadph c+2.0fdxo 42 c→2.0co2 c+2.0dad 5 c+2.0h c+2.0met L c+2.0nadp c+pppg9 c+2.0fdxr 42 c, encoded by WP_014608434.
- met L c L-Methionine + atp c ATP C10H12N5O13P3 + trnamet c TRNA(Met) -> amp c AMP C10H12N5O7P + ppi c Diphosphate + mettrna c L-Methionyl-tRNA (Met) in the cytosol. atp c+met L c+trnamet c→amp c+mettrna c+ppi c (EC 6.1.1.10), encoded by WP_011226921.
- 13 nadph c Nicotinamide adenine dinucleotide phosphate - reduced + 7 malACP c Malonyl-[acyl-carrier protein] + propacp c Propanoyl-ACP -> 7 co2 c CO2 CO2 + 7 ACP c Acyl carrier protein + 13 nadp c Nicotinamide adenine dinucleotide phosphate + hepeacp c Heptadecenoyl-ACP in the cytosol. 7.0malACP c+13.0nadph c+propacp c→7.0ACP c+7.0co2 c+13.0nadp c+hepeacp c, encoded by WP_011681258 or WP_002949780.
- 14 nadph c Nicotinamide adenine dinucleotide phosphate - reduced + 7 malACP c Malonyl-[acyl-carrier protein] + propacp c Propanoyl-ACP -> 7 co2 c CO2 CO2 + 7 ACP c Acyl carrier protein + 14 nadp c Nicotinamide adenine dinucleotide phosphate + hepacp c Heptadecanoyl-ACP in the cytosol. 7.0malACP c+14.0nadph c+propacp c→7.0ACP c+7.0co2 c+14.0nadp c+hepacp c, encoded by WP_011681258 or WP_002949780.
- acser c O-Acetyl-L-serine + tsul c Thiosulfate + trdrd c Reduced thioredoxin -> ac c Acetate + h c H+ + trdox c Oxidized thioredoxin + cys L c L-Cysteine + so3 c Sulfite in the cytosol. acser c+trdrd c+tsul c→ac c+cys L c+h c+so3 c+trdox c (EC 2.5.1.47, 2.5.1.49, 4.2.99.8), encoded by WP_011681066 or WP_014621180 or WP_011225850 or WP_002946733 or WP_014621566.
- gtp c GTP C10H12N5O14P3 + trdrd c Reduced thioredoxin -> dgtp c DGTP C10H12N5O13P3 + trdox c Oxidized thioredoxin + h2o c H2O H2O in the cytosol. gtp c+trdrd c→dgtp c+h2o c+trdox c (EC 1.17.4.2), encoded by WP_014622053.
- dgdp c DGDP C10H12N5O10P2 + atp c ATP C10H12N5O13P3 <-> adp c ADP C10H12N5O10P2 + dgtp c DGTP C10H12N5O13P3 in the cytosol. atp c+dgdp c⇌adp c+dgtp c (EC 2.7.4.6), encoded by WP_002947909.
- atp c ATP C10H12N5O13P3 + trdrd c Reduced thioredoxin -> datp c DATP C10H12N5O12P3 + trdox c Oxidized thioredoxin + h2o c H2O H2O in the cytosol. atp c+trdrd c→datp c+h2o c+trdox c (EC 1.17.4.2), encoded by WP_014622053.
- cyst L c L-Cystathionine + h2o c H2O H2O -> 2obut c 2-Oxobutanoate + cys L c L-Cysteine + nh4 c Ammonium in the cytosol. cyst L c+h2o c→2obut c+cys L c+nh4 c (EC 4.4.1.1), encoded by WP_011681066 or WP_002946733 or WP_014621566.
- acser c O-Acetyl-L-serine + seln c Selenide -> ac c Acetate + 2 h c H+ + selcys c Selenocysteine in the cytosol. acser c+seln c→ac c+2.0h c+selcys c (EC 2.5.1.47), encoded by WP_014621180 or WP_011225850.
- acser c O-Acetyl-L-serine + tsul c Thiosulfate -> ac c Acetate + scys L c S-Sulfo-L-cysteine in the cytosol. acser c+tsul c→ac c+scys L c (EC 2.5.1.47), encoded by WP_014621180 or WP_011225850.
- prpp c 5-Phospho-alpha-D-ribose 1-diphosphate + atp c ATP C10H12N5O13P3 -> ppi c Diphosphate + prbatp c 1-(5-Phosphoribosyl)-ATP in the cytosol. atp c+prpp c→ppi c+prbatp c (EC 2.4.2.17), encoded by WP_014621713.
- prbatp c 1-(5-Phosphoribosyl)-ATP + h2o c H2O H2O -> h c H+ + prbamp c 1-(5-Phosphoribosyl)-AMP + ppi c Diphosphate in the cytosol. h2o c+prbatp c→h c+ppi c+prbamp c (EC 3.6.1.31), encoded by WP_011681263.
- prbamp c 1-(5-Phosphoribosyl)-AMP + h2o c H2O H2O -> prfp c 1-(5-Phosphoribosyl)-5-[(5-phosphoribosylamino)methylideneamino]imidazole-4-carboxamide in the cytosol. h2o c+prbamp c→prfp c (EC 3.5.4.19), encoded by WP_011681264.
- prfp c 1-(5-Phosphoribosyl)-5-[(5-phosphoribosylamino)methylideneamino]imidazole-4-carboxamide <-> prlp c 5-[(5-phospho-1-deoxyribulos-1-ylamino)methylideneamino]-1-(5-phosphoribosyl)imidazole-4-carboxamide in the cytosol. prfp c⇌prlp c (EC 5.3.1.16), encoded by WP_041829057 or WP_011681265.
- ura c Uracil + prpp c 5-Phospho-alpha-D-ribose 1-diphosphate -> ppi c Diphosphate + ump c UMP C9H11N2O9P in the cytosol. prpp c+ura c→ppi c+ump c (EC 2.4.2.9), encoded by WP_002946740 or WP_002944491.
- r5p c Alpha-D-Ribose 5-phosphate <-> ru5p D c D-Ribulose 5-phosphate in the cytosol. r5p c⇌ru5p D c (EC 5.3.1.6), encoded by WP_002950867.
- ru5p D c D-Ribulose 5-phosphate <-> xu5p D c D-Xylulose 5-phosphate in the cytosol. ru5p D c⇌xu5p D c (EC 5.1.3.1), encoded by WP_002946609.
- xu5p D c D-Xylulose 5-phosphate + e4p c D-Erythrose 4-phosphate <-> g3p c Glyceraldehyde 3-phosphate + f6p c D-Fructose 6-phosphate in the cytosol. e4p c+xu5p D c⇌f6p c+g3p c (EC 2.2.1.1), encoded by WP_011680734.
- atp c ATP C10H12N5O13P3 + f6p c D-Fructose 6-phosphate -> adp c ADP C10H12N5O10P2 + h c H+ + fdp c D-Fructose 1,6-bisphosphate in the cytosol. atp c+f6p c→adp c+fdp c+h c (EC 2.7.1.11), encoded by WP_011681243.
- man6p c D-Mannose 6-phosphate <-> f6p c D-Fructose 6-phosphate in the cytosol. man6p c⇌f6p c (EC 5.3.1.8), encoded by WP_011226534.
- g6p c D-Glucose 6-phosphate <-> f6p c D-Fructose 6-phosphate in the cytosol. g6p c⇌f6p c (EC 5.3.1.9), encoded by WP_014621107.
- glyc3p c Glycerol 3-phosphate + octeACP c Cis-octadec-11-enoyl-[acyl-carrier protein] (n-C18:1) -> ACP c Acyl carrier protein + 1odec11eg3p c 1-octadec-11-enoyl-sn-glycerol 3-phosphate in the cytosol. glyc3p c+octeACP c→1odec11eg3p c+ACP c (EC 2.3.1.15), encoded by WP_011680588.
- pser L c O-Phospho-L-serine + h2o c H2O H2O -> pi c Phosphate + ser L c L-Serine in the cytosol. h2o c+pser L c→pi c+ser L c (EC 3.1.3.3), encoded by WP_011681471.
- indole c Indole + ser L c L-Serine -> trp L c L-Tryptophan + h2o c H2O H2O in the cytosol. indole c+ser L c→h2o c+trp L c (EC 4.2.1.122, 4.2.1.20), encoded by WP_014608624.
- trp L c L-Tryptophan + atp c ATP C10H12N5O13P3 + trnatrp c TRNA(Trp) -> amp c AMP C10H12N5O7P + ppi c Diphosphate + trptrna c L-Tryptophanyl-tRNA(Trp) in the cytosol. atp c+trnatrp c+trp L c→amp c+ppi c+trptrna c (EC 6.1.1.2), encoded by WP_014622070.
- trnaser c TRNA(Ser) + ser L c L-Serine + atp c ATP C10H12N5O13P3 -> amp c AMP C10H12N5O7P + sertrna c L-Seryl-tRNA(Ser) + ppi c Diphosphate in the cytosol. atp c+ser L c+trnaser c→amp c+ppi c+sertrna c (EC 6.1.1.11), encoded by WP_011680748.
- ser L c L-Serine -> pyr c Pyruvate + nh4 c Ammonium in the cytosol. ser L c→nh4 c+pyr c (EC 4.3.1.15, 4.3.1.19, 4.3.1.17), encoded by WP_002949243.
- glyc3p c Glycerol 3-phosphate + palmACP c Palmitoyl-ACP (n-C16:0ACP) -> 1hdecg3p c 1-hexadecanoyl-sn-glycerol 3-phosphate + ACP c Acyl carrier protein in the cytosol. glyc3p c+palmACP c→1hdecg3p c+ACP c (EC 2.3.1.15), encoded by WP_011680588.
- glyc3p c Glycerol 3-phosphate + ocdcaACP c Octadecanoyl-ACP (n-C18:0ACP) -> 1odecg3p c 1-octadecanoyl-sn-glycerol 3-phosphate + ACP c Acyl carrier protein in the cytosol. glyc3p c+ocdcaACP c→1odecg3p c+ACP c (EC 2.3.1.15), encoded by WP_011680588.
- pep c Phosphoenolpyruvate + h2o c H2O H2O + e4p c D-Erythrose 4-phosphate -> pi c Phosphate + 2dda7p c 2-Dehydro-3-deoxy-D-arabino-heptonate 7-phosphate in the cytosol. e4p c+h2o c+pep c→2dda7p c+pi c (EC 2.5.1.54), encoded by WP_002951880 or WP_011681613.
- 2dda7p c 2-Dehydro-3-deoxy-D-arabino-heptonate 7-phosphate -> pi c Phosphate + 3dhq c 3-Dehydroquinate in the cytosol. 2dda7p c→3dhq c+pi c (EC 4.2.3.4), encoded by WP_014621367.
- 3dhq c 3-Dehydroquinate -> 3dhsk c 3-Dehydroshikimate + h2o c H2O H2O in the cytosol. 3dhq c→3dhsk c+h2o c (EC 4.2.1.10), encoded by WP_002947238.
- 3ig3p c C'-(3-Indolyl)-glycerol 3-phosphate -> g3p c Glyceraldehyde 3-phosphate + indole c Indole in the cytosol. 3ig3p c→g3p c+indole c (EC 4.1.2.8, 4.2.1.20), encoded by WP_014608623.
- uamr c UDP-N-acetylmuramate + ala L c L-Alanine + atp c ATP C10H12N5O13P3 -> pi c Phosphate + adp c ADP C10H12N5O10P2 + h c H+ + uama c UDP-N-acetylmuramoyl-L-alanine in the cytosol. ala L c+atp c+uamr c→adp c+h c+pi c+uama c (EC 6.3.2.8), encoded by WP_014607936.
- uama c UDP-N-acetylmuramoyl-L-alanine + glu D c D-Glutamate + atp c ATP C10H12N5O13P3 -> pi c Phosphate + adp c ADP C10H12N5O10P2 + h c H+ + uamag c UDP-N-acetylmuramoyl-L-alanyl-D-glutamate in the cytosol. atp c+glu D c+uama c→adp c+h c+pi c+uamag c (EC 6.3.2.9), encoded by WP_011225774.
- 26dap M c Meso-2,6-Diaminoheptanedioate + atp c ATP C10H12N5O13P3 + uamag c UDP-N-acetylmuramoyl-L-alanyl-D-glutamate -> pi c Phosphate + adp c ADP C10H12N5O10P2 + h c H+ + ugmd c UDP-N-acetylmuramoyl-L-alanyl-D-gamma-glutamyl-meso-2,6-diaminopimelate in the cytosol. 26dap M c+atp c+uamag c→adp c+h c+pi c+ugmd c (EC 6.3.2.13), encoded by WP_014621170.
- uacgam c UDP-N-acetyl-D-glucosamine <-> uacgala_c_UDP N acetyl D galactosamine C17H25N3O17P2 in the cytosol. uacgam c⇌uacgala c (EC 5.1.3.2, 5.1.3.7), encoded by WP_011681394 or WP_014621668 or WP_002947383.
- uacgam c UDP-N-acetyl-D-glucosamine + pep c Phosphoenolpyruvate -> pi c Phosphate + uaccg c UDP-N-acetyl-3-O-(1-carboxyvinyl)-D-glucosamine in the cytosol. pep c+uacgam c→pi c+uaccg c (EC 2.5.1.7), encoded by WP_014608612 or WP_014621667.
- imp c IMP C10H11N4O8P + asp L c L-Aspartate + gtp c GTP C10H12N5O14P3 -> pi c Phosphate + gdp c GDP C10H12N5O11P2 + 2 h c H+ + dcamp c N6-(1,2-Dicarboxyethyl)-AMP in the cytosol. asp L c+gtp c+imp c→dcamp c+gdp c+2.0h c+pi c (EC 6.3.4.4), encoded by WP_011681720.
- 5aizc c 5-amino-1-(5-phospho-D-ribosyl)imidazole-4-carboxylate <-> 5caiz c 5-phosphoribosyl-5-carboxyaminoimidazole in the cytosol. 5aizc c⇌5caiz c (EC 5.4.99.18), encoded by WP_002948169.
- air c 5-amino-1-(5-phospho-D-ribosyl)imidazole + atp c ATP C10H12N5O13P3 + hco3 c Bicarbonate -> pi c Phosphate + adp c ADP C10H12N5O10P2 + h c H+ + 5caiz c 5-phosphoribosyl-5-carboxyaminoimidazole in the cytosol. air c+atp c+hco3 c→5caiz c+adp c+h c+pi c (EC 6.3.4.18), encoded by WP_002948169.
- co2 c CO2 CO2 + air c 5-amino-1-(5-phospho-D-ribosyl)imidazole + atp c ATP C10H12N5O13P3 + h2o c H2O H2O -> pi c Phosphate + adp c ADP C10H12N5O10P2 + 2 h c H+ + 5aizc c 5-amino-1-(5-phospho-D-ribosyl)imidazole-4-carboxylate in the cytosol. air c+atp c+co2 c+h2o c→5aizc c+adp c+2.0h c+pi c, encoded by WP_011225271 and WP_002948169.
- s7p c Sedoheptulose 7-phosphate + atp c ATP C10H12N5O13P3 -> adp c ADP C10H12N5O10P2 + h c H+ + s17bp c Sedoheptulose 1,7-bisphosphate in the cytosol. atp c+s7p c→adp c+h c+s17bp c (EC 2.7.1.11), encoded by WP_011681243.
- udcpdp c Undecaprenyl diphosphate + h2o c H2O H2O -> pi c Phosphate + h c H+ + udcpp c Undecaprenyl phosphate in the cytosol. h2o c+udcpdp c→h c+pi c+udcpp c, encoded by WP_014621086.
- frdp c Farnesyl diphosphate + ipdp c Isopentenyl diphosphate -> ggdp c Geranylgeranyl diphosphate C20H33O7P2 + ppi c Diphosphate in the cytosol. frdp c+ipdp c→ppi c+ggdp c (EC 2.5.1.29), encoded by WP_011681253 or WP_002949314.
- 23dhmb c (R)-2,3-Dihydroxy-3-methylbutanoate -> 3mob c 3-Methyl-2-oxobutanoate + h2o c H2O H2O in the cytosol. 23dhmb c→3mob c+h2o c (EC 4.2.1.9), encoded by WP_011226435.
- didp c DIDP; 2'-deoxyinosine-5'-diphosphate(3-) + atp c ATP C10H12N5O13P3 <-> ditp c DITP(4-) + adp c ADP C10H12N5O10P2 in the cytosol. atp c+didp c⇌adp c+ditp c (EC 2.7.4.6), encoded by WP_002947909.
- trnaval c TRNA(Val) + val L c L-Valine + atp c ATP C10H12N5O13P3 -> amp c AMP C10H12N5O7P + valtrna c L-Valyl-tRNA(Val) + ppi c Diphosphate in the cytosol. atp c+trnaval c+val L c→amp c+ppi c+valtrna c (EC 6.1.1.9), encoded by WP_014621236 or WP_014621423.
- alltn c Allantoin + h2o c H2O H2O -> h c H+ + alltt c Allantoate in the cytosol. alltn c+h2o c→alltt c+h c (EC 3.5.2.5), encoded by WP_014621598.
- atp c ATP C10H12N5O13P3 + tag6p D c D-Tagatose 6-phosphate -> adp c ADP C10H12N5O10P2 + h c H+ + tagdp D c D-Tagatose 1,6-biphosphate in the cytosol. atp c+tag6p D c→adp c+h c+tagdp D c (EC 2.7.1.11, 2.7.1.144, 2.7.1.56), encoded by WP_011681243.
- amp c AMP C10H12N5O7P + gtp c GTP C10H12N5O14P3 <-> adp c ADP C10H12N5O10P2 + gdp c GDP C10H12N5O11P2 in the cytosol. amp c+gtp c⇌adp c+gdp c (EC 2.7.4.4, 2.7.4.10), encoded by WP_002952136.
- 2 pg160 c Phosphatidylglycerol (dihexadecanoyl, n-C16:0) <-> glyc c Glycerol + clpn160 c Cardiolipin (tetrahexadecanoyl, n-C16:0) in the cytosol. 2.0pg160 c⇌glyc c+clpn160 c, encoded by WP_197535125.
- 2 pg161 c Phosphatidylglycerol (dihexadec-9-enoyl, n-C16:1) <-> clpn161 c Cardiolipin (tetrahexadec-9-enoyl, n-C16:1) + glyc c Glycerol in the cytosol. 2.0pg161 c⇌glyc c+clpn161 c, encoded by WP_197535125.
- 2 pg140 c Phosphatidylglycerol (ditetradecanoyl, n-C14:0) <-> glyc c Glycerol + clpn140 c Cardiolipin (tetratetradecanoyl, n-C14:0) in the cytosol. 2.0pg140 c⇌glyc c+clpn140 c, encoded by WP_197535125.
- 2 pg181 c Phosphatidylglycerol (dioctadec-11-enoyl, n-C18:1) <-> glyc c Glycerol + clpn181 c Cardiolipin (tetraoctadec-11-enoyl, n-C18:1) in the cytosol. 2.0pg181 c⇌glyc c+clpn181 c, encoded by WP_197535125.
- 2 pg180 c Phosphatidylglycerol (dioctadecanoyl, n-C18:0) <-> glyc c Glycerol + clpn180 c Cardiolipin (tetraoctadecanoyl, n-C18:0) in the cytosol. 2.0pg180 c⇌glyc c+clpn180 c, encoded by WP_197535125.
- 2 pg120 c Phosphatidylglycerol (didodecanoyl, n-C12:0) <-> glyc c Glycerol + clpn120 c Cardiolipin (tetradodecanoyl, n-C12:0) in the cytosol. 2.0pg120 c⇌glyc c+clpn120 c, encoded by WP_197535125.
- 4ahmmp c 4-Amino-5-hydroxymethyl-2-methylpyrimidine + atp c ATP C10H12N5O13P3 -> adp c ADP C10H12N5O10P2 + h c H+ + 4ampm c 4-Amino-2-methyl-5-phosphomethylpyrimidine in the cytosol. 4ahmmp c+atp c→4ampm c+adp c+h c (EC 2.7.1.49), encoded by WP_014621077.
- 4ampm c 4-Amino-2-methyl-5-phosphomethylpyrimidine + atp c ATP C10H12N5O13P3 -> adp c ADP C10H12N5O10P2 + 2mahmp c 2-Methyl-4-amino-5-hydroxymethylpyrimidine diphosphate in the cytosol. 4ampm c+atp c→2mahmp c+adp c (EC 2.7.4.7), encoded by WP_014621077.
- h2o c H2O H2O + 5mta c 5-Methylthioadenosine -> ade c Adenine + 5mtr c 5-Methylthio-D-ribose in the cytosol. 5mta c+h2o c→5mtr c+ade c (EC 3.2.2.16, 3.2.2.9), encoded by WP_014621328.
- h2o c H2O H2O + 2mb2coa c Trans-2-Methylbut-2-enoyl-CoA -> 3hmbcoa c (S)-3-Hydroxy-2-methylbutyryl-CoA in the cytosol. h2o c+2mb2coa c→3hmbcoa c (EC 4.2.1.17), encoded by WP_002949770.
- murein5p3p e Two linked disacharide pentapeptide and tripeptide murein units (uncrosslinked, middle of chain) + h2o e H2O H2O -> ala D e D-Alanine + murein4p3p e Two linked disacharide tetrapeptide and tripeptide murein units (uncrosslinked, middle of chain) in the extracellular space. h2o e+murein5p3p e→ala D e+murein4p3p e (EC 3.4.16.4), encoded by WP_014621034.
- h2o c H2O H2O + gtp c GTP C10H12N5O14P3 -> for c Formate + h c H+ + ahdt c 2-Amino-4-hydroxy-6-(erythro-1,2,3-trihydroxypropyl)dihydropteridine triphosphate in the cytosol. gtp c+h2o c→ahdt c+for c+h c (EC 3.5.4.16), encoded by WP_014621853.
- ahcys c S-Adenosyl-L-homocysteine + h2o c H2O H2O -> ade c Adenine + rhcys c S-Ribosyl-L-homocysteine in the cytosol. ahcys c+h2o c→ade c+rhcys c (EC 3.2.2.9), encoded by WP_014621328.
- rhcys c S-Ribosyl-L-homocysteine -> hcys L c L-Homocysteine + dhptd c 4,5-dihydroxy-2,3-pentanedione in the cytosol. rhcys c→dhptd c+hcys L c (EC 4.4.1.21), encoded by WP_002885585.
- gdp c GDP C10H12N5O11P2 + atp c ATP C10H12N5O13P3 <-> adp c ADP C10H12N5O10P2 + gtp c GTP C10H12N5O14P3 in the cytosol. atp c+gdp c⇌adp c+gtp c (EC 2.7.4.6), encoded by WP_002947909.
- murein5p5p e Two linked disacharide pentapeptide murein units (uncrosslinked, middle of chain) + h2o e H2O H2O -> ala D e D-Alanine + murein5p4p e Two linked disacharide pentapeptide and tetrapeptide murein units (uncrosslinked, middle of chain) in the extracellular space. h2o e+murein5p5p e→ala D e+murein5p4p e (EC 3.4.16.4), encoded by WP_014621034.
- h2o e H2O H2O + murein5p4p e Two linked disacharide pentapeptide and tetrapeptide murein units (uncrosslinked, middle of chain) -> murein4p4p e Two linked disacharide tetrapeptide murein units (uncrosslinked, middle of chain) + ala D e D-Alanine in the extracellular space. h2o e+murein5p4p e→ala D e+murein4p4p e (EC 3.4.16.4), encoded by WP_014621034.
- ile L c L-Isoleucine + trnaile c TRNA(Ile) + atp c ATP C10H12N5O13P3 -> amp c AMP C10H12N5O7P + iletrna c L-Isoleucyl-tRNA(Ile) + ppi c Diphosphate in the cytosol. atp c+ile L c+trnaile c→amp c+iletrna c+ppi c (EC 6.1.1.5), encoded by WP_014621423.
- g1p c D-Glucose 1-phosphate <-> g6p c D-Glucose 6-phosphate in the cytosol. g1p c⇌g6p c (EC 5.4.2.8, 5.4.2.5, 5.4.2.2), encoded by WP_011226155.
- mqn8 c Menaquinone 8 + dhor S c (S)-Dihydroorotate -> mql8 c Menaquinol 8 + orot c Orotate C5H3N2O4 in the cytosol. dhor S c+mqn8 c→mql8 c+orot c, encoded by WP_014608411 and WP_014621544 and WP_002952956.
- trnaasp c TRNA(Asp) + asp L c L-Aspartate + atp c ATP C10H12N5O13P3 -> amp c AMP C10H12N5O7P + asptrna c L-Aspartyl-tRNA(Asp) + ppi c Diphosphate in the cytosol. asp L c+atp c+trnaasp c→amp c+asptrna c+ppi c (EC 6.1.1.12, 6.1.1.23), encoded by WP_014622056 or WP_011680974 or WP_011681059.
- adn c Adenosine + atp c ATP C10H12N5O13P3 -> amp c AMP C10H12N5O7P + adp c ADP C10H12N5O10P2 + h c H+ in the cytosol. adn c+atp c→adp c+amp c+h c (EC 2.7.1.20, 2.7.1.74), encoded by WP_002952136.
- 3hbcoa R c (R)-3-Hydroxybutyryl-CoA <-> b2coa c Crotonoyl-CoA + h2o c H2O H2O in the cytosol. 3hbcoa R c⇌b2coa c+h2o c (EC 4.2.1.55), encoded by WP_014622011 or WP_002950643 or WP_011226635.
- 3hgrdp c 3-hydroxy-geranyl diphsophate + ipdp c Isopentenyl diphosphate -> ppi c Diphosphate + 3hfrdp c 3-hydroxy-farnesyl diphosphate in the cytosol. ipdp c+3hgrdp c→ppi c+3hfrdp c, encoded by WP_002949314.
- ipdp c Isopentenyl diphosphate + 3hfrdp c 3-hydroxy-farnesyl diphosphate -> ppi c Diphosphate + 3hggdp c 3-hydroxy-geranylgeranyl diphosphate in the cytosol. ipdp c+3hfrdp c→ppi c+3hggdp c, encoded by WP_002949314.
- ppgpp c Guanosine 3',5'-bis(diphosphate) + h2o c H2O H2O -> gdp c GDP C10H12N5O11P2 + ppi c Diphosphate in the cytosol. h2o c+ppgpp c→gdp c+ppi c (EC 3.1.7.2), encoded by WP_014621082.
- na1 c Sodium [cytosol] + atp c ATP C10H12N5O13P3 [cytosol] + h2o c H2O H2O [cytosol] + k e Potassium [extracellular space] -> pi c Phosphate [cytosol] + adp c ADP C10H12N5O10P2 [cytosol] + h c H+ [cytosol] + na1 e Sodium [extracellular space] + k c Potassium [cytosol]. atp c+h2o c+na1 c+k e→adp c+h c+k c+pi c+na1 e (EC 3.6.3.9), encoded by WP_014621662 or WP_014621434.
- amp c AMP C10H12N5O7P + atp c ATP C10H12N5O13P3 <-> 2 adp c ADP C10H12N5O10P2 in the cytosol. amp c+atp c⇌2.0adp c (EC 2.7.4.3), encoded by WP_002952136.
- atp c ATP C10H12N5O13P3 + gtp c GTP C10H12N5O14P3 -> amp c AMP C10H12N5O7P + gdptp c Guanosine 3'-diphosphate 5'-triphosphate + h c H+ in the cytosol. atp c+gtp c→amp c+gdptp c+h c (EC 2.7.6.5), encoded by WP_014621082.
- dcmp c DCMP C9H12N3O7P + atp c ATP C10H12N5O13P3 <-> adp c ADP C10H12N5O10P2 + dcdp c DCDP C9H12N3O10P2 in the cytosol. atp c+dcmp c⇌adp c+dcdp c (EC 2.7.4.25, 2.7.4.14, 2.7.4.13), encoded by WP_014621653.
- 2 n2ppn c 2-Nitropropane + o2 c O2 O2 -> 2 h c H+ + 2 acetone c Acetone + 2 no2 c Nitrite in the cytosol. o2 c+2.0n2ppn c→2.0h c+2.0no2 c+2.0acetone c (EC 1.13.11.32, 1.13.12.16), encoded by WP_011680780.
- glc bD c D-Glucose <-> glc D c D-Glucose in the cytosol. glc bD c⇌glc D c, encoded by WP_011226269.
- glc D c D-Glucose + atp c ATP C10H12N5O13P3 -> adp c ADP C10H12N5O10P2 + h c H+ + g6p c D-Glucose 6-phosphate in the cytosol. atp c+glc D c→adp c+g6p c+h c (EC 2.7.1.2, 2.7.1.1), encoded by WP_011225772.
- trnaala c TRNA(Ala) + ala L c L-Alanine + atp c ATP C10H12N5O13P3 -> amp c AMP C10H12N5O7P + alatrna c L-Alanyl-tRNA(Ala) + ppi c Diphosphate in the cytosol. ala L c+atp c+trnaala c→alatrna c+amp c+ppi c (EC 6.1.1.7), encoded by WP_002949898.
- 2mp2coa c 2-Methylprop-2-enoyl-CoA + h2o c H2O H2O -> 3hibutcoa c (S)-3-Hydroxyisobutyryl-CoA in the cytosol. h2o c+2mp2coa c→3hibutcoa c (EC 4.2.1.17), encoded by WP_002949770.
- 2pglyc c 2-Phosphoglycolate + h2o c H2O H2O -> pi c Phosphate + glyclt c Glycolate C2H3O3 in the cytosol. 2pglyc c+h2o c→glyclt c+pi c (EC 3.1.3.18), encoded by WP_014608272.
- trnaphe c TRNA(Phe) + phe L c L-Phenylalanine + atp c ATP C10H12N5O13P3 -> amp c AMP C10H12N5O7P + phetrna c L-Phenylalanyl-tRNA(Phe) + ppi c Diphosphate in the cytosol. atp c+phe L c+trnaphe c→amp c+phetrna c+ppi c (EC 6.1.1.20), encoded by WP_011681314 and WP_041829150.
- adprib c ADPribose C15H21N5O14P2 + h2o c H2O H2O -> amp c AMP C10H12N5O7P + r5p c Alpha-D-Ribose 5-phosphate + 2 h c H+ in the cytosol. adprib c+h2o c→amp c+2.0h c+r5p c (EC 3.6.1.13), encoded by WP_002947978.
- cysi L c L Cystine C6H12N2O4S2 + h2o c H2O H2O -> thcys c Thiocysteine + pyr c Pyruvate + nh4 c Ammonium in the cytosol. h2o c+cysi L c→nh4 c+pyr c+thcys c (EC 4.4.1.8, 4.4.1.1), encoded by WP_011681066 or WP_002946733 or WP_014621566.
- atp c ATP C10H12N5O13P3 + h2o c H2O H2O + selmeth c Selenomethionine -> pi c Phosphate + seasmet c Se-Adenosylselenomethionine + ppi c Diphosphate in the cytosol. atp c+h2o c+selmeth c→pi c+ppi c+seasmet c (EC 2.5.1.6), encoded by WP_014621682.
- dgmp c DGMP C10H12N5O7P + atp c ATP C10H12N5O13P3 <-> adp c ADP C10H12N5O10P2 + dgdp c DGDP C10H12N5O10P2 in the cytosol. atp c+dgmp c⇌adp c+dgdp c (EC 2.7.4.8, 2.7.4.12, 2.7.4.13), encoded by WP_014608537.
- ala L c L-Alanine <-> ala D c D-Alanine in the cytosol. ala L c⇌ala D c (EC 5.1.1.1), encoded by WP_014621948.
- murein5px4px4p e Three disacharide linked murein units (pentapeptide crosslinked tetrapeptide (A2pm->D-ala) tetrapeptide corsslinked tetrapeptide (A2pm->D-ala)) (middle of chain) + h2o e H2O H2O -> murein4px4px4p e Three disacharide linked murein units (tetrapeptide crosslinked tetrapeptide (A2pm->D-ala) & tetrapeptide corsslinked tetrapeptide (A2pm->D-ala)) (middle of chain) + ala D e D-Alanine in the extracellular space. h2o e+murein5px4px4p e→ala D e+murein4px4px4p e (EC 3.4.16.4), encoded by WP_014621034.
- 6pgc c 6-Phospho-D-gluconate -> 2ddg6p c 2-Dehydro-3-deoxy-D-gluconate 6-phosphate + h2o c H2O H2O in the cytosol. 6pgc c→2ddg6p c+h2o c (EC 4.2.1.12), encoded by WP_011226435.
- udcpdp e Undecaprenyl diphosphate + h2o e H2O H2O -> pi e Phosphate + h e H+ + udcpp e Undecaprenyl phosphate in the extracellular space. h2o e+udcpdp e→h e+pi e+udcpp e, encoded by WP_014621086.
- thymd c Thymidine C10H14N2O5 + atp c ATP C10H12N5O13P3 -> adp c ADP C10H12N5O10P2 + h c H+ + dtmp c DTMP C10H13N2O8P in the cytosol. atp c+thymd c→adp c+dtmp c+h c (EC 2.7.1.145, 2.7.1.21), encoded by WP_002946312.
- hmgcoa c Hydroxymethylglutaryl CoA C27H39N7O20P3S -> accoa c Acetyl-CoA + h c H+ + acac c Acetoacetate in the cytosol. hmgcoa c→acac c+accoa c+h c, encoded by WP_002949770.
- leu L c L-Leucine + trnaleu c TRNA(Leu) + atp c ATP C10H12N5O13P3 -> amp c AMP C10H12N5O7P + leutrna c L-Leucyl-tRNA(Leu) + ppi c Diphosphate in the cytosol. atp c+leu L c+trnaleu c→amp c+leutrna c+ppi c (EC 6.1.1.4), encoded by WP_014621119.
- man1p c D-Mannose 1-phosphate <-> man6p c D-Mannose 6-phosphate in the cytosol. man1p c⇌man6p c (EC 5.4.2.8), encoded by WP_011226155.
- murein5px4p e Two disacharide linked murein units, pentapeptide crosslinked tetrapeptide (A2pm->D-ala) (middle of chain) + h2o e H2O H2O -> murein4px4p e Two disacharide linked murein units, tetrapeptide corsslinked tetrapeptide (A2pm->D-ala) (middle of chain) + ala D e D-Alanine in the extracellular space. h2o e+murein5px4p e→ala D e+murein4px4p e (EC 3.4.16.4), encoded by WP_014621034.
- 23dhmp c (R)-2,3-Dihydroxy-3-methylpentanoate -> 3mop c (S)-3-Methyl-2-oxopentanoate + h2o c H2O H2O in the cytosol. 23dhmp c→3mop c+h2o c (EC 4.2.1.9), encoded by WP_011226435.
- selcyst c Selenocystathionine + h2o c H2O H2O -> selhcys c Selenohomocysteine + h c H+ + pyr c Pyruvate + nh4 c Ammonium in the cytosol. h2o c+selcyst c→h c+nh4 c+pyr c+selhcys c (EC 4.4.1.8), encoded by WP_011681066 or WP_002946733 or WP_014621566.
- ribflv c Riboflavin C17H20N4O6 + atp c ATP C10H12N5O13P3 -> adp c ADP C10H12N5O10P2 + h c H+ + fmn c FMN C17H19N4O9P in the cytosol. atp c+ribflv c→adp c+fmn c+h c (EC 2.7.1.26), encoded by WP_011681127.
- 2ahhmp c 2 Amino 4 hydroxy 6 hydroxymethyl 7 8 dihydropteridine C7H9N5O2 + atp c ATP C10H12N5O13P3 -> amp c AMP C10H12N5O7P + h c H+ + 2ahhmd c 2 Amino 4 hydroxy 6 hydroxymethyl 7 8 dihydropteridine diphosphate C7H8N5O8P2 in the cytosol. atp c+2ahhmp c→amp c+h c+2ahhmd c, encoded by WP_011681480.
- 2pg c D-Glycerate 2-phosphate <-> pep c Phosphoenolpyruvate + h2o c H2O H2O in the cytosol. 2pg c⇌h2o c+pep c (EC 4.2.1.11), encoded by WP_011680939.
- co2 c CO2 CO2 + pep c Phosphoenolpyruvate + h2o c H2O H2O -> pi c Phosphate + h c H+ + oaa c Oxaloacetate in the cytosol. co2 c+h2o c+pep c→h c+oaa c+pi c (EC 4.1.1.31), encoded by WP_011680994.
- f1p c D-Fructose 1-phosphate + atp c ATP C10H12N5O13P3 -> adp c ADP C10H12N5O10P2 + h c H+ + fdp c D-Fructose 1,6-bisphosphate in the cytosol. atp c+f1p c→adp c+fdp c+h c (EC 2.7.1.56), encoded by WP_014608013.
- thr L c L-Threonine -> acald c Acetaldehyde + gly c Glycine in the cytosol. thr L c→acald c+gly c (EC 4.1.2.5, 4.1.2.48), encoded by WP_014621428 or WP_014621426.
- thr L c L-Threonine -> 2obut c 2-Oxobutanoate + nh4 c Ammonium in the cytosol. thr L c→2obut c+nh4 c (EC 4.3.1.19), encoded by WP_002949243.
- thr L c L-Threonine + atp c ATP C10H12N5O13P3 + trnathr c TRNA(Thr) -> amp c AMP C10H12N5O7P + ppi c Diphosphate + thrtrna c L-Threonyl-tRNA(Thr) in the cytosol. atp c+thr L c+trnathr c→amp c+ppi c+thrtrna c (EC 6.1.1.3), encoded by WP_002950123.
- phom c O-Phospho-L-homoserine + h2o c H2O H2O -> pi c Phosphate + thr L c L-Threonine in the cytosol. h2o c+phom c→pi c+thr L c (EC 4.2.3.1), encoded by WP_014622015.
- idp c IDP C10H11N4O11P2 + atp c ATP C10H12N5O13P3 <-> adp c ADP C10H12N5O10P2 + itp c ITP C10H11N4O14P3 in the cytosol. atp c+idp c⇌adp c+itp c (EC 2.7.4.6), encoded by WP_002947909.
- amp c AMP C10H12N5O7P + itp c ITP C10H11N4O14P3 <-> adp c ADP C10H12N5O10P2 + idp c IDP C10H11N4O11P2 in the cytosol. amp c+itp c⇌adp c+idp c, encoded by WP_002952136.